Carbon fixation pathways in prokaryotes in Streptococcus pyogenes serotype M2 (strain MGAS10270)
Subsystem of Path2Models BMID000000140927, a genome-scale metabolic model of Streptococcus pyogenes serotype M2 (strain MGAS10270). It holds 20 reactions and 42 genes.
The model assigns no subsystems; reactions are grouped by the KEGG pathway of their KEGG reaction, so a group may be only a fragment of its pathway. Arrows are two-way because the pipeline did not curate directions.

reaction | equation | compartment | EC | gene rule | PMID
MNXR341_i: Acetyl-CoA:acetyl-CoA C-acetyltransferase | CoA + acetoacetyl-CoA(4-) <-> 2 acetyl-CoA(4-) | intracellular | 2.3.1.16, 2.3.1.9 | MGAS10270_Spy0121 or MGAS10270_Spy0433 or MGAS10270_Spy1461 | -
MNXR4502_i: acetyl-CoA:phosphate acetyltransferase | CoA + acetyl phosphate(2-) <-> acetyl-CoA(4-) + phosphate | intracellular | 2.3.1.8 | MGAS10270_Spy0966 or MetaCyc_GHYF_1021_MONOMER | -
MNXR358_i: Acetyl-CoA:carbon-dioxide ligase (ADP-forming) | H(+) + malonyl-CoA(5-) + ADP + phosphate <-> acetyl-CoA(4-) + ATP + bicarbonate | intracellular | 6.4.1.2 | MGAS10270_Spy1551 or MGAS10270_Spy1552 or MGAS10270_Spy1553 or MGAS10270_Spy1554 or MGAS10270_Spy1556 | -
MNXR4112_i: Pyruvate:carbon-dioxide ligase (ADP-forming) | pyruvate + ATP + bicarbonate <-> H(+) + oxaloacetate + ADP + phosphate | intracellular | 6.4.1.1 | MGAS10270_Spy1008 or MGAS10270_Spy1017 or MGAS10270_Spy1023 | -
MNXR4381_i: phosphate:oxaloacetate carboxy-lyase (adding phosphate;phosphoenolpyruvate-forming) | H(+) + oxaloacetate + phosphate <-> CO(2) + H2O + phosphoenolpyruvate | intracellular | 4.1.1.31 | MGAS10270_Spy0499 | -
MNXR56605_i: pyruvate:ferredoxin 2-oxidoreductase (CoA-acetylating) | H(+) + CO(2) + reduced ferredoxin + acetyl-CoA(4-) <-> CoA + oxidized ferredoxin + pyruvate | intracellular | 1.2.7.-, 1.2.7.1 | MGAS10270_Spy0869 or MGAS10270_Spy0870 or MGAS10270_Spy0871 or MGAS10270_Spy0873 or MGAS10270_Spy1636 or MGAS10270_Spy1812 | -
MNXR3972_i: 2-oxoglutarate:ferredoxin oxidoreductase (decarboxylating) | 2 H(+) + CO(2) + 2 reduced ferredoxin + succinyl-CoA(5-) <-> CoA + 2 oxidized ferredoxin + 2-oxoglutarate | intracellular | 1.2.7.3 | MGAS10270_Spy0873 | -
MNXR4389_i: ATP:pyruvate,phosphate phosphotransferase | pyruvate + ATP + phosphate <-> H(+) + diphosphate(3-) + AMP + phosphoenolpyruvate | intracellular | 2.7.9.1 | MGAS10270_Spy1577 or MGAS10270_Spy1578 or MetaCyc_GHYF_1645_MONOMER or MetaCyc_GHYF_1646_MONOMER | -
MNXR4414_i: ATP:pyruvate,water phosphotransferase | H2O + pyruvate + ATP <-> 2 H(+) + AMP + phosphoenolpyruvate + phosphate | intracellular | 2.7.9.2 | MGAS10270_Spy1102 | -
MNXR389_i: acetyl-CoA:oxaloacetate C-acetyltransferase [(pro-S)-carboxymethyl-forming, ADP-phosphorylating] | CoA + citrate + ATP <-> acetyl-CoA(4-) + oxaloacetate + ADP + phosphate | intracellular | 2.3.3.8, 4.1.3.6 | MGAS10270_Spy1019 or MGAS10270_Spy1020 or MGAS10270_Spy1021 | -
MNXR7118_i: (3S)-citryl-CoA oxaloacetate-lyase (acetyl-CoA-forming) | acetyl-CoA(4-) + oxaloacetate <-> (3S)-citryl-CoA(6-) | intracellular | 4.1.3.34 | MetaCyc_GHYF_1075_MONOMER | -
MNXR3464_i: (S)-malate:NAD+ oxidoreductase | H(+) + NADH(2-) + oxaloacetate <-> NAD(+) + (S)-malate | intracellular | 1.1.1.299, 1.1.1.37, 1.1.1.38 | MetaCyc_GHYF_1042_MONOMER | -
MNXR2338_i: (S)-malate hydro-lyase (fumarate-forming) | H2O + fumarate(2-) <-> (S)-malate | intracellular | 4.2.1.2 | MetaCyc_GHYF_66_MONOMER | -
MNXR3644_i: 5-methyltetrahydrofolate:NAD+ oxidoreductase | H(+) + NADH(2-) + (6R)-5,10-methylenetetrahydrofolate <-> 5-methyltetrahydrofolate(2-) + NAD(+) | intracellular | 1.5.1.20 | - | -
MNXR390_i: ATP:acetate phosphotransferase | acetyl phosphate(2-) + ADP <-> acetate + ATP | intracellular | 2.7.2.1, 2.7.2.15 | MGAS10270_Spy0096 or MetaCyc_GHYF_1471_MONOMER or MetaCyc_GHYF_143_MONOMER | -
MNXR3642_i: 5,10-methylenetetrahydrofolate:NADP+ oxidoreductase | (6R)-5,10-methylenetetrahydrofolate + NADP(+) <-> (6R)-5,10-methenyltetrahydrofolate + NADPH | intracellular | 1.5.1.5 | MGAS10270_Spy1250 or MetaCyc_GHYF_1305_MONOMER | -
MNXR3641_i: 5,10-Methenyltetrahydrofolate 5-hydrolase (decyclizing) | H2O + (6R)-5,10-methenyltetrahydrofolate <-> H(+) + 10-formyltetrahydrofolate(2-) | intracellular | 3.5.4.9, 6.3.4.3 | MGAS10270_Spy1250 or MetaCyc_GHYF_1305_MONOMER | -
MNXR2319_i: Formate:tetrahydrofolate ligase (ADP-forming) | ATP + formate + (6S)-5,6,7,8-tetrahydrofolate <-> 10-formyltetrahydrofolate(2-) + ADP + phosphate | intracellular | 3.5.4.9, 6.3.4.3 | MGAS10270_Spy1041 or MGAS10270_Spy1840 or MGAS10270_Spy0027 or MGAS10270_Spy0028 or MetaCyc_GHYF_1096_MONOMER or MetaCyc_GHYF_1917_MONOMER | -
MNXR443_i: citrate hydro-lyase (cis-aconitate-forming) | H2O + cis-aconitate(3-) <-> citrate | intracellular | 4.2.1.3, 4.2.1.4 | - | -
MNXR1863_i: (S)-3-Hydroxybutanoyl-CoA hydro-lyase | H2O + crotonoyl-CoA(4-) <-> (S)-3-hydroxybutanoyl-CoA(4-) | intracellular | 4.2.1.-, 4.2.1.116, 4.2.1.17, 4.2.1.55 | - | -